A KEGG organism pathway
Organism: Streptococcus suis SC84 (serotype 2) (Prokaryotes > Bacteria > Bacilli > Streptococcus)
Genes are placed on KEGG's reference pathway by orthology. The organism may not use every step.

[Reactions]
L-Selenocysteine => L-Alanine + Hydrogen selenide. L-Selenocysteine + Reduced acceptor <=> Hydrogen selenide + L-Alanine + Acceptor (R03599, EC 4.4.1.16). Catalysed by cysteine desulfurase / selenocysteine lyase: csdB (SSUSC84_1693).
L-Selenocysteine => L-Selenocystathionine. O-Phosphorylhomoserine + L-Selenocysteine <=> L-Selenocystathionine + Orthophosphate (R04944, EC 2.5.1.48). Catalysed by cystathionine gamma-synthase: SSUSC84_1406.
L-Selenocystathionine => Selenohomocysteine. L-Selenocystathionine + H2O <=> Selenohomocysteine + Ammonia + Pyruvate (R04941, EC 4.4.1.13). Catalysed by cysteine-S-conjugate beta-lyase: SSUSC84_1405.
Selenohomocysteine => L-Selenomethionine. Selenohomocysteine + 5-Methyltetrahydropteroyltri-L-glutamate <=> L-Selenomethionine + Tetrahydropteroyltri-L-glutamate (R09365, EC 2.1.1.14). Catalysed by 5-methyltetrahydropteroyltriglutamate--homocysteine methyltransferase: metE (SSUSC84_1605).
L-Selenomethionine => Selenomethionyl-tRNA(Met). ATP + L-Selenomethionine + tRNA(Met) <=> AMP + Diphosphate + Selenomethionyl-tRNA(Met) (R04773, EC 6.1.1.10). Catalysed by methionyl-tRNA synthetase: metG (SSUSC84_1117).
L-Selenocysteine => L-Selenocystathionine. O-Succinyl-L-homoserine + L-Selenocysteine <=> L-Selenocystathionine + Succinate (R04946, EC 2.5.1.48). Catalysed by cystathionine gamma-synthase: SSUSC84_1406.
Selenite => Hydrogen selenide. Hydrogen selenide + 3 NADP+ + 3 H2O <=> Selenite + 3 NADPH + 5 H+ (R03596, EC 1.8.1.9). Catalysed by thioredoxin reductase (NADPH): SSUSC84_1569.
Methylselenic acid => Methaneselenol. 2 NADPH + 2 H+ + Methylselenic acid <=> 2 NADP+ + 2 H2O + Methaneselenol (R09372, EC 1.8.1.9). Catalysed by thioredoxin reductase (NADPH): SSUSC84_1569.

The pathway described above: Selenocompound metabolism - Streptococcus suis SC84 (serotype 2)
KEGG pathway sss00450
Class: Metabolism > Metabolism of other amino acids
